Folate Metabolism in Mycobacterium tuberculosis H37Rv
Subsystem of iNJ661 (mtefagh/sparseQFCA.jl), a genome-scale metabolic model of Mycobacterium tuberculosis H37Rv. It holds 6 reactions and 3 genes.
The model file names no subsystems; reactions are grouped by the subsystem or pathway that their identifiers have in BiGG, VMH, KEGG or MetaCyc, so a group may be only a fragment of its pathway.

1. Methenyltetrahydrofolate cyclohydrolase (MTHFC), EC 1.5.1.15, 3.5.4.9
   H2O + 5,10-Methenyltetrahydrofolate <=> 10-Formyltetrahydrofolate + H+  (cytosol)
   Genes: folD [Rv3356c]

2. Formyltetrahydrofolate deformylase (FTHFD), EC 3.5.1.10
   10-Formyltetrahydrofolate + H2O => Formate + H+ + 5,6,7,8-Tetrahydrofolate  (cytosol)
   Genes: purU [Rv2964]

3. Formate-tetrahydrofolate ligase (FTHFLi), EC 6.3.4.3
   ATP C10H12N5O13P3 + Formate + 5,6,7,8-Tetrahydrofolate <=> 10-Formyltetrahydrofolate + ADP C10H12N5O10P2 + Phosphate  (cytosol)

4. Glycine Cleavage System (GLYCL), EC 1.4.4.2, 1.8.1.4, 2.1.2.10
   Glycine + NAD+ + 5,6,7,8-Tetrahydrofolate => CO2 + 5,10-Methylenetetrahydrofolate + NADH + Ammonium  (cytosol)
   Genes: gcvH [Rv1826]

5. Methylenetetrahydrofolate dehydrogenase  NAD (MTHFD2i), EC 1.5.1.15
   5,10-Methylenetetrahydrofolate + NAD+ <=> 5,10-Methenyltetrahydrofolate + NADH  (cytosol)
   Genes: folD [Rv3356c]

6. Methylenetetrahydrofolate dehydrogenase (NADP) (MTHFD), EC 1.5.1.5
   5,10-Methylenetetrahydrofolate + NADP+ <=> 5,10-Methenyltetrahydrofolate + NADPH  (cytosol)
   Genes: folD [Rv3356c]

Genes: folD, purU, gcvH